Transport, Outer Membrane Porin in an organism or community that the file does not name
Subsystem of bin8.mdl (vicru93/Community-scale-metabolic-modelling-in-AD), a genome-scale metabolic model of an organism or community that the file does not name. It holds 6 reactions and 3 genes.
The model file names no subsystems; reactions are grouped by the subsystem or pathway that their identifiers have in BiGG, VMH, KEGG or MetaCyc, so a group may be only a fragment of its pathway.

reaction | equation | compartment | EC | gene rule | PMID
Ammonia transport via diffusion | NH3 [extracellular space] ⇌ NH3 [cytosol] | several | - | bin8_SPAdes_re-assembly_contigs.fa_assembly.RAST.CDS.606_mRNA and bin8_SPAdes_re-assembly_contigs.fa_assembly.RAST.CDS.606 | -
Potassium uptake | K+ [extracellular space] ⇌ K+ [cytosol] | several | 1.A.1.-.- | bin8_SPAdes_re-assembly_contigs.fa_assembly.RAST.CDS.556 | -
O2 transport via diffusion | O2 [extracellular space] → O2 [cytosol] | several | - | - | -
nitric oxide transport via diffusion (extracellular to periplasm) | NO [cytosol] ⇌ NO [extracellular space] | several | - | - | -
nitrious oxide transport via diffusion (extracellular to periplasm) | Nitrous oxide [cytosol] ⇌ Nitrous oxide [extracellular space] | several | - | - | -
thiosulfate transport via diffusion (extracellular to periplasm) | H2S2O3 [cytosol] ⇌ H2S2O3 [extracellular space] | several | - | - | -

Genes: bin8_SPAdes_re-assembly_contigs.fa_assembly.RAST.CDS.606_mRNA, bin8_SPAdes_re-assembly_contigs.fa_assembly.RAST.CDS.606, bin8_SPAdes_re-assembly_contigs.fa_assembly.RAST.CDS.556